One subsystem of 1629719.0 (lanl/friendlyNets), a genome-scale metabolic model of Clostridiaceae bacterium BRH_c20a: 4 reactions and 1 gene.
The model file names no subsystems; reactions are grouped by the subsystem or pathway that their identifiers have in BiGG, VMH, KEGG or MetaCyc, so a group may be only a fragment of its pathway.

- BIOT + ATP → PPi + Biotinyl-5-AMP in the cytosol. Biotin:CoA ligase (AMP-forming) (EC 6.2.1.11, 6.3.4.10, 6.3.4.11), encoded by KJS18967.1.
- Biotinyl-5-AMP + Apo-[carboxylase] ⇌ AMP + H+ + Holo-[carboxylase] in the cytosol. Biotinyl-5'-AMP:apo-[carboxylase] ligase (AMP-forming) (EC 6.3.4.10, 6.3.4.11, 6.3.4.15), encoded by KJS18967.1.
- 8-Amino-7-oxononanoate + S-Adenosyl-L-methionine → 7-8-Diaminononanoate + S-Adenosyl-4-methylthio-2-oxobutanoate in the cytosol. S-Adenosyl-L-methionine:8-amino-7-oxononanoate aminotransferase (EC 2.6.1.62), no gene assigned.
- ATP + CO2 + 7-8-Diaminononanoate → ADP + Phosphate + 3 H+ + Dethiobiotin in the cytosol. 7,8-Diaminononanoate:carbon-dioxide cyclo-ligase (EC 6.3.3.3), no gene assigned.

Subsystem: Biotin metabolism